One subsystem of Escherichia_albertii_Metacyc (JunGeng/Microbiota-D3), a genome-scale metabolic model of Escherichia albertii: 3 reactions and 3 genes.

- 2'-deoxycytidine + H+ + H2O → ammonium + 2'-deoxyuridine in the system. 2'-deoxycytidine deaminase (EC 3.5.4.5), encoded by cdd [WP_000553540.1].
- 2'-deoxyuridine + phosphate ⇌ 2-deoxy-alpha-D-ribose 1-phosphate + uracil in the system. uracil phosphorylase;2'-deoxyuridine phosphorylase (EC 2.4.2.3, 2.4.2.2), encoded by WP_000477804.1.
- phosphate + thymidine ⇌ 2-deoxy-alpha-D-ribose 1-phosphate + thymine in the system. thymidine phosphorylase (EC 2.4.2.2, 2.4.2.4), encoded by WP_000477804.1 or ppnP [WP_000941956.1].

Subsystem: pyrimidine deoxyribonucleosides degradation